One subsystem of AGORA2 Escherichia coli DEC14D, a genome-scale metabolic model of Escherichia coli DEC14D, version 2.01: 26 reactions and 38 genes.

1. aconitase (half-reaction A, Citrate hydro-lyase), EC 4.2.1.3
   Citrate ⇌ cis-Aconitate + H2O  (cytosol)
   Genes: BE27_RS23120 or (BE27_RS16795 and BE27_RS16795)

2. aconitase (half-reaction B, Isocitrate hydro-lyase), EC 4.2.1.3
   cis-Aconitate + H2O ⇌ Isocitrate  (cytosol)
   Genes: BE27_RS23120 or (BE27_RS16795 and BE27_RS16795)

3. isocitrate dehydrogenase NAD irreversible
   Isocitrate + NAD+ → 2-Oxoglutarate + CO2 + NADH  (cytosol)

4. 2-oxoglutarate dehydrogenase, EC 1.2.4.2
   2-Oxoglutarate + H+ + Thiamine diphosphate → 3-Carboxy-1-hydroxypropyl-ThPP + CO2  (cytosol)
   Genes: 868204.3.134_13.peg or 868204.3.767_11.peg or 868204.3.768_12.peg

5. 3-Carboxy-1-hydroxypropyl-ThPP:lipoamide, EC 1.2.4.2
   3-Carboxy-1-hydroxypropyl-ThPP + lipoamide ⇌ S-Succinyldihydrolipoamide + Thiamine diphosphate  (cytosol)
   Genes: 868204.3.134_13.peg or 868204.3.767_11.peg or 868204.3.768_12.peg

6. Isocitrate Dehydrogenase (NADP), EC 1.1.1.42
   Isocitrate + NADP+ → 2-Oxoglutarate + CO2 + NADPH  (cytosol)
   Genes: 868204.3.1425_7.peg

7. Isocitrate lyase, EC 4.1.3.1
   Isocitrate → glyoxylate + Succinate  (cytosol)
   Genes: 868204.3.4661_41.peg

8. succinate dehydrogenase
   FAD + Succinate → FADH2 + Fumarate  (cytosol)

9. fumarate reductase, EC 1.3.99.1
   Fumarate + Menaquinol 8 → Menaquinone 8 + Succinate  (cytosol)
   Genes: 868204.3.4842_26.peg or 868204.3.4843_24.peg

10. Malate dehydrogenase (menaquinone 8 as acceptor), EC 1.1.5.4
   L-malate + Menaquinone 8 → Menaquinol 8 + Oxaloacetate  (cytosol)
   Genes: 868204.3.2630_40.peg

11. Malate Dehydrogenase, EC 1.1.1.299, 1.1.1.37
   L-malate + NAD+ ⇌ H+ + NADH + Oxaloacetate  (cytosol)
   Genes: 868204.3.3764_38.peg or 868204.3.842_38.peg

12. ITP oxaloacetate carboxy lyase adding ITP phosphoenolpyruvate forming, irreversible
   ITP(3-) + Oxaloacetate → CO2 + IDP(3-) + Phosphoenolpyruvate  (cytosol)
   Genes: BE27_RS04620

13. Oxaloacetate synthase, reversible, EC 2.3.3.1, 2.3.3.3, 4.1.3.7
   Citrate + CoA + H+ ⇌ Acetyl-CoA + H2O + Oxaloacetate  (cytosol)
   Genes: 868204.3.762.peg

14. phosphoenolpyruvate carboxykinase, EC 4.1.1.49
   ATP + Oxaloacetate → ADP + CO2 + Phosphoenolpyruvate  (cytosol)
   Genes: BE27_RS05830

15. succinate dehydrogenase (irreversible) (menaquinone8)
   Menaquinone 8 + Succinate → Fumarate + Menaquinol 8  (cytosol)
   Genes: 868204.3.763_29.peg or 868204.3.764_33.peg

16. fumarate reductase, EC 1.3.99.1
   2-Demethylmenaquinol 8 + Fumarate → 2-Demethylmenaquinone 8 + Succinate  (cytosol)
   Genes: 868204.3.4842_26.peg or 868204.3.4843_24.peg

17. succinate dehydrogenase (irreversible), EC 1.3.5.2
   Ubiquinone-8 + Succinate → Fumarate + Ubiquinol-8  (cytosol)
   Genes: 868204.3.763_29.peg or 868204.3.764_33.peg

18. fumarate reductase, EC 1.3.99.1
   Fumarate + Ubiquinol-8 → Ubiquinone-8 + Succinate  (cytosol)

19. succinyl-CoA synthetase (ADP-forming), EC 6.2.1.5
   ATP + CoA + Succinate ⇌ ADP + phosphate + Succinyl-CoA  (cytosol)
   Genes: 868204.3.769_21.peg or 868204.3.770_20.peg

20. succinyl-CoA:enzyme N6-(dihydrolipoyl)lysine S-succinyltransferase, irreversible
   dihydrolipoamide + Succinyl-CoA → S-Succinyldihydrolipoamide + CoA  (cytosol)
   Genes: 868204.3.134_13.peg or 868204.3.767_11.peg or 868204.3.768_12.peg

21. Fumarase, EC 4.2.1.2
   Fumarate + H2O ⇌ L-malate  (cytosol)
   Genes: 868204.3.1918_36.peg or 868204.3.1919_34.peg or 868204.3.1920_34.peg or 868204.3.4786_34.peg or 868204.3.4826_36.peg

22. (S)-Malate:FAD oxidoreductase, irreversible
   FAD + L-malate → FADH2 + Oxaloacetate  (cytosol)
   Genes: BE27_RS11880 or WP_000758074.1

23. Malate dehydrogenase (ubiquinone 8 as acceptor), EC 1.1.5.4
   L-malate + Ubiquinone-8 → Oxaloacetate + Ubiquinol-8  (cytosol)
   Genes: 868204.3.2630_40.peg

24. malic enzyme (NAD), EC 1.1.1.38
   L-malate + NAD+ → CO2 + NADH + Pyruvate  (cytosol)
   Genes: BE27_RS15740 or WP_000433475.1

25. Citrate Lyase, EC 4.1.3.6
   Citrate → Acetate + Oxaloacetate  (cytosol)
   Genes: BE27_RS20765 or BE27_RS20770 or BE27_RS20760

26. succinate dehyrdogenase, EC 1.3.99.1
   FADH2 + Ubiquinone-8 ⇌ FAD + Ubiquinol-8  (cytosol)
   Genes: ((BE27_RS20305 or BE27_RS01500 or WP_000775540.1) and (BE27_RS20300 or BE27_RS01505)) or BE27_RS0124155 or BE27_RS20310

Genes: 868204.3.134_13.peg, 868204.3.767_11.peg, 868204.3.768_12.peg, BE27_RS23120, BE27_RS16795, BE27_RS20765, BE27_RS20770, BE27_RS20760, 868204.3.4842_26.peg, 868204.3.4843_24.peg, 868204.3.1918_36.peg, 868204.3.1919_34.peg, 868204.3.1920_34.peg, 868204.3.4786_34.peg, 868204.3.4826_36.peg, 868204.3.1425_7.peg, 868204.3.4661_41.peg, BE27_RS11880, WP_000758074.1, 868204.3.3764_38.peg, 868204.3.842_38.peg, 868204.3.2630_40.peg, BE27_RS15740, WP_000433475.1, BE27_RS04620, 868204.3.762.peg, BE27_RS05830, BE27_RS20305, BE27_RS01500, WP_000775540.1, BE27_RS20300, BE27_RS01505, BE27_RS0124155, BE27_RS20310, 868204.3.763_29.peg, 868204.3.764_33.peg, 868204.3.769_21.peg, 868204.3.770_20.peg

Subsystem: Citric acid cycle